# Acarbose and validamycin biosynthesis - Synechococcus sp. WH 8103
KEGG pathway synw00525
Organism: Synechococcus sp. WH 8103 (Prokaryotes > Bacteria > Cyanobacteriota > Synechococcus)
Derived from the reference map by orthology, which does not show that the pathway is active here.
Class: Metabolism > Biosynthesis of other secondary metabolites

[Reactions]
  D-Glucose 1-phosphate => dTDP-glucose. dTTP + D-Glucose 1-phosphate <=> Diphosphate + dTDP-glucose (R02328, EC 2.7.7.24). Catalysed by glucose-1-phosphate thymidylyltransferase: rfbA (SynWH8103_00747).
  dTDP-glucose => dTDP-4-oxo-6-deoxy-D-glucose. dTDP-glucose <=> dTDP-4-oxo-6-deoxy-D-glucose + H2O (R06513, EC 4.2.1.46). Catalysed by dTDP-glucose 4,6-dehydratase: SynWH8103_00515, rfbB (SynWH8103_00744).
